Galactose metabolism - Helicobacter pylori oki112
KEGG pathway hpyc00052
Organism: Helicobacter pylori oki112 (Prokaryotes > Bacteria > Campylobacterota > Helicobacter)
The steps and any description are KEGG's general ones. This genome's genes are matched to them by orthology.
Class: Metabolism > Carbohydrate metabolism

[Reactions]
- UDP-alpha-D-galactose <=> UDP-glucose. UDP-glucose <=> UDP-alpha-D-galactose (R00291, EC 5.1.3.2). Catalysed by UDP-glucose 4-epimerase: HPOKI112_05770.
- alpha-D-Glucose <=> alpha-D-Glucose 6-phosphate. ATP + alpha-D-Glucose <=> ADP + alpha-D-Glucose 6-phosphate (R01786, EC 2.7.1.2). Catalysed by glucokinase: HPOKI112_05825.
- D-Glucose 1-phosphate <=> UDP-glucose. UTP + D-Glucose 1-phosphate <=> Diphosphate + UDP-glucose (R00289, EC 2.7.7.9). Catalysed by UTP--glucose-1-phosphate uridylyltransferase: HPOKI112_03810.
- D-Glucose 1-phosphate <=> alpha-D-Glucose 6-phosphate (R00959, EC 5.4.2.2). Catalysed by phosphomannomutase / phosphoglucomutase: HPOKI112_06775.
